Transport [erm, gm] in Saccharomyces cerevisiae S288C
Subsystem of The Consensus Genome-Scale Metabolic Model of Yeast (hongzhonglu/digital_cell_course), a genome-scale metabolic model of Saccharomyces cerevisiae S288C. It holds 33 reactions and 2 genes.

reaction | equation | compartment | EC | gene rule | PMID
r_3789: diglyceride (1-16:0, 2-16:1) transport, ER membrane-Golgi membrane | diglyceride (1-16:0, 2-16:1) [endoplasmic reticulum membrane] <-> diglyceride (1-16:0, 2-16:1) [Golgi membrane] | several | - | - | -
r_3790: diglyceride (1-16:1, 2-16:1) transport, ER membrane-Golgi membrane | diglyceride (1-16:1, 2-16:1) [endoplasmic reticulum membrane] <-> diglyceride (1-16:1, 2-16:1) [Golgi membrane] | several | - | - | -
r_3791: diglyceride (1-18:0, 2-16:1) transport, ER membrane-Golgi membrane | diglyceride (1-18:0, 2-16:1) [endoplasmic reticulum membrane] <-> diglyceride (1-18:0, 2-16:1) [Golgi membrane] | several | - | - | -
r_3792: diglyceride (1-18:1, 2-16:1) transport, ER membrane-Golgi membrane | diglyceride (1-18:1, 2-16:1) [endoplasmic reticulum membrane] <-> diglyceride (1-18:1, 2-16:1) [Golgi membrane] | several | - | - | -
r_3793: diglyceride (1-16:0, 2-18:1) transport, ER membrane-Golgi membrane | diglyceride (1-16:0, 2-18:1) [endoplasmic reticulum membrane] <-> diglyceride (1-16:0, 2-18:1) [Golgi membrane] | several | - | - | -
r_3794: diglyceride (1-16:1, 2-18:1) transport, ER membrane-Golgi membrane | diglyceride (1-16:1, 2-18:1) [endoplasmic reticulum membrane] <-> diglyceride (1-16:1, 2-18:1) [Golgi membrane] | several | - | - | -
r_3795: diglyceride (1-18:0, 2-18:1) transport, ER membrane-Golgi membrane | diglyceride (1-18:0, 2-18:1) [endoplasmic reticulum membrane] <-> diglyceride (1-18:0, 2-18:1) [Golgi membrane] | several | - | - | -
r_3796: diglyceride (1-18:1, 2-18:1) transport, ER membrane-Golgi membrane | diglyceride (1-18:1, 2-18:1) [endoplasmic reticulum membrane] <-> diglyceride (1-18:1, 2-18:1) [Golgi membrane] | several | - | - | -
r_3797: phosphatidate (1-16:0, 2-16:1) transport, ER membrane-Golgi membrane | phosphatidate (1-16:0, 2-16:1) [endoplasmic reticulum membrane] <-> phosphatidate (1-16:0, 2-16:1) [Golgi membrane] | several | - | - | -
r_3798: phosphatidate (1-16:1, 2-16:1) transport, ER membrane-Golgi membrane | phosphatidate (1-16:1, 2-16:1) [endoplasmic reticulum membrane] <-> phosphatidate (1-16:1, 2-16:1) [Golgi membrane] | several | - | - | -
r_3799: phosphatidate (1-18:0, 2-16:1) transport, ER membrane-Golgi membrane | phosphatidate (1-18:0, 2-16:1) [endoplasmic reticulum membrane] <-> phosphatidate (1-18:0, 2-16:1) [Golgi membrane] | several | - | - | -
r_3800: phosphatidate (1-18:1, 2-16:1) transport, ER membrane-Golgi membrane | phosphatidate (1-18:1, 2-16:1) [endoplasmic reticulum membrane] <-> phosphatidate (1-18:1, 2-16:1) [Golgi membrane] | several | - | - | -
r_3801: phosphatidate (1-16:0, 2-18:1) transport, ER membrane-Golgi membrane | phosphatidate (1-16:0, 2-18:1) [endoplasmic reticulum membrane] <-> phosphatidate (1-16:0, 2-18:1) [Golgi membrane] | several | - | - | -
r_3802: phosphatidate (1-16:1, 2-18:1) transport, ER membrane-Golgi membrane | phosphatidate (1-16:1, 2-18:1) [endoplasmic reticulum membrane] <-> phosphatidate (1-16:1, 2-18:1) [Golgi membrane] | several | - | - | -
r_3803: phosphatidate (1-18:0, 2-18:1) transport, ER membrane-Golgi membrane | phosphatidate (1-18:0, 2-18:1) [endoplasmic reticulum membrane] <-> phosphatidate (1-18:0, 2-18:1) [Golgi membrane] | several | - | - | -
r_3804: phosphatidate (1-18:1, 2-18:1) transport, ER membrane-Golgi membrane | phosphatidate (1-18:1, 2-18:1) [endoplasmic reticulum membrane] <-> phosphatidate (1-18:1, 2-18:1) [Golgi membrane] | several | - | - | -
r_3805: 1-phosphatidyl-1D-myo-inositol (1-16:0, 2-16:1) transport, ER membrane-Golgi membrane | 1-phosphatidyl-1D-myo-inositol (1-16:0, 2-16:1) [endoplasmic reticulum membrane] <-> 1-phosphatidyl-1D-myo-inositol (1-16:0, 2-16:1) [Golgi membrane] | several | - | - | -
r_3806: 1-phosphatidyl-1D-myo-inositol (1-16:1, 2-16:1) transport, ER membrane-Golgi membrane | 1-phosphatidyl-1D-myo-inositol (1-16:1, 2-16:1) [endoplasmic reticulum membrane] <-> 1-phosphatidyl-1D-myo-inositol (1-16:1, 2-16:1) [Golgi membrane] | several | - | - | -
r_3807: 1-phosphatidyl-1D-myo-inositol (1-18:0, 2-16:1) transport, ER membrane-Golgi membrane | 1-phosphatidyl-1D-myo-inositol (1-18:0, 2-16:1) [endoplasmic reticulum membrane] <-> 1-phosphatidyl-1D-myo-inositol (1-18:0, 2-16:1) [Golgi membrane] | several | - | - | -
r_3808: 1-phosphatidyl-1D-myo-inositol (1-18:1, 2-16:1) transport, ER membrane-Golgi membrane | 1-phosphatidyl-1D-myo-inositol (1-18:1, 2-16:1) [endoplasmic reticulum membrane] <-> 1-phosphatidyl-1D-myo-inositol (1-18:1, 2-16:1) [Golgi membrane] | several | - | - | -
r_3809: 1-phosphatidyl-1D-myo-inositol (1-16:0, 2-18:1) transport, ER membrane-Golgi membrane | 1-phosphatidyl-1D-myo-inositol (1-16:0, 2-18:1) [endoplasmic reticulum membrane] <-> 1-phosphatidyl-1D-myo-inositol (1-16:0, 2-18:1) [Golgi membrane] | several | - | - | -
r_3810: 1-phosphatidyl-1D-myo-inositol (1-16:1, 2-18:1) transport, ER membrane-Golgi membrane | 1-phosphatidyl-1D-myo-inositol (1-16:1, 2-18:1) [endoplasmic reticulum membrane] <-> 1-phosphatidyl-1D-myo-inositol (1-16:1, 2-18:1) [Golgi membrane] | several | - | - | -
r_3811: 1-phosphatidyl-1D-myo-inositol (1-18:0, 2-18:1) transport, ER membrane-Golgi membrane | 1-phosphatidyl-1D-myo-inositol (1-18:0, 2-18:1) [endoplasmic reticulum membrane] <-> 1-phosphatidyl-1D-myo-inositol (1-18:0, 2-18:1) [Golgi membrane] | several | - | - | -
r_3812: 1-phosphatidyl-1D-myo-inositol (1-18:1, 2-18:1) transport, ER membrane-Golgi membrane | 1-phosphatidyl-1D-myo-inositol (1-18:1, 2-18:1) [endoplasmic reticulum membrane] <-> 1-phosphatidyl-1D-myo-inositol (1-18:1, 2-18:1) [Golgi membrane] | several | - | - | -
r_3813: phosphatidyl-L-serine (1-16:0, 2-16:1) transport, ER membrane-Golgi membrane | phosphatidyl-L-serine (1-16:0, 2-16:1) [endoplasmic reticulum membrane] <-> phosphatidyl-L-serine (1-16:0, 2-16:1) [Golgi membrane] | several | - | NEO1 or DNF3 | -
r_3814: phosphatidyl-L-serine (1-16:1, 2-16:1) transport, ER membrane-Golgi membrane | phosphatidyl-L-serine (1-16:1, 2-16:1) [endoplasmic reticulum membrane] <-> phosphatidyl-L-serine (1-16:1, 2-16:1) [Golgi membrane] | several | - | NEO1 or DNF3 | -
r_3815: phosphatidyl-L-serine (1-18:0, 2-16:1) transport, ER membrane-Golgi membrane | phosphatidyl-L-serine (1-18:0, 2-16:1) [endoplasmic reticulum membrane] <-> phosphatidyl-L-serine (1-18:0, 2-16:1) [Golgi membrane] | several | - | NEO1 or DNF3 | -
r_3816: phosphatidyl-L-serine (1-18:1, 2-16:1) transport, ER membrane-Golgi membrane | phosphatidyl-L-serine (1-18:1, 2-16:1) [endoplasmic reticulum membrane] <-> phosphatidyl-L-serine (1-18:1, 2-16:1) [Golgi membrane] | several | - | NEO1 or DNF3 | -
r_3817: phosphatidyl-L-serine (1-16:0, 2-18:1) transport, ER membrane-Golgi membrane | phosphatidyl-L-serine (1-16:0, 2-18:1) [endoplasmic reticulum membrane] <-> phosphatidyl-L-serine (1-16:0, 2-18:1) [Golgi membrane] | several | - | NEO1 or DNF3 | -
r_3818: phosphatidyl-L-serine (1-16:1, 2-18:1) transport, ER membrane-Golgi membrane | phosphatidyl-L-serine (1-16:1, 2-18:1) [endoplasmic reticulum membrane] <-> phosphatidyl-L-serine (1-16:1, 2-18:1) [Golgi membrane] | several | - | NEO1 or DNF3 | -
r_3819: phosphatidyl-L-serine (1-18:0, 2-18:1) transport, ER membrane-Golgi membrane | phosphatidyl-L-serine (1-18:0, 2-18:1) [endoplasmic reticulum membrane] <-> phosphatidyl-L-serine (1-18:0, 2-18:1) [Golgi membrane] | several | - | NEO1 or DNF3 | -
r_3820: phosphatidyl-L-serine (1-18:1, 2-18:1) transport, ER membrane-Golgi membrane | phosphatidyl-L-serine (1-18:1, 2-18:1) [endoplasmic reticulum membrane] <-> phosphatidyl-L-serine (1-18:1, 2-18:1) [Golgi membrane] | several | - | NEO1 or DNF3 | -
r_4308: Probable phospholipid-transporting ATPase DNF3 (EC 3.6.3.1) (Aminophospholipid translocase) (APT) (Phospholipid translocase) (PLT) | H2O [endoplasmic reticulum membrane] + ATP [endoplasmic reticulum membrane] + phospholipid [endoplasmic reticulum membrane] -> H+ [endoplasmic reticulum membrane] + phosphate [endoplasmic reticulum membrane] + phospholipid [Golgi membrane] + ADP [endoplasmic reticulum membrane] | several | 3.6.3.1 | DNF3 | -